NP_bin_49_pep (JianfengLiu1/Biohydrogen_GEMs_iMeta): Inorganic Ion Transport and Metabolism
Organism: an organism or community that the file does not name
8 reactions and 3 genes.
The model file names no subsystems; reactions are grouped by the subsystem or pathway that their identifiers have in BiGG, VMH, KEGG or MetaCyc, so a group may be only a fragment of its pathway.

1. Cadmium (+2) transport in via permease (no H+)
   Cadmium [periplasm] -> Cadmium [cytosol]

2. Hydrogen sulfide oxidation
   Hydrogen sulfide + 2 O2 -> 2 H+ + Sulfate  (cytosol)
   Genes: none (spontaneous)

3. Sodium transport out via proton antiport (cytoplasm to periplasm)
   H+ [periplasm] + Sodium [cytosol] -> H+ [cytosol] + Sodium [periplasm]
   Genes: NP_bin_49_GM000802

4. Ammonia reversible transport (periplasm)
   Ammonium [periplasm] <-> Ammonium [cytosol]
   Genes: none (spontaneous)

5. O2 transport via diffusion (periplasm)
   O2 [periplasm] <-> O2 [cytosol]
   Genes: none (spontaneous)

6. Zinc (Zn+2) ABC transporter, efflux (periplasm), EC 3.6.3.5
   ATP [cytosol] + H2O [cytosol] + Zinc [cytosol] -> ADP [cytosol] + H+ [cytosol] + Phosphate [cytosol] + Zinc [periplasm]

7. Potassium transport in via proton symport (periplasm)
   H+ [periplasm] + Potassium [periplasm] -> H+ [cytosol] + Potassium [cytosol]
   Genes: NP_bin_49_GM000549

8. Potassium transport out via proton antiport (periplasm)
   H+ [periplasm] + Potassium [cytosol] -> H+ [cytosol] + Potassium [periplasm]
   Genes: NP_bin_49_GM000856